Lysine degradation in Rhodotorula toruloides NP11
Subsystem of Rhodosporidium toruloides-GEM_v1.3.0 (SysBioChalmers/MESBcourse), a genome-scale metabolic model of Rhodotorula toruloides NP11. It holds 18 reactions and 19 genes.

1. acetyl-CoA C-acetyltransferase, EC 2.3.1.9
   2 acetyl-CoA -> acetoacetyl-CoA + CoA  (cytoplasm)
   Genes: RHTO_02048
   Note: Included by getModelFromHomology

2. acetyl-CoA C-acetyltransferase, EC 2.3.1.9
   2 acetyl-CoA -> acetoacetyl-CoA + CoA  (mitochondrion)
   Genes: RHTO_02048
   Note: Included by getModelFromHomology

3. aldehyde dehydrogenase (acetylaldehyde, NAD), EC 1.2.1.5
   acetaldehyde + H2O + NAD -> acetate + 2 H+ + NADH  (mitochondrion)
   Genes: RHTO_02062 or RHTO_04310 or RHTO_04425 or RHTO_05838
   Note: Included by getModelFromHomology

4. aldehyde dehydrogenase (acetylaldehyde, NADP), EC 1.2.1.5
   acetaldehyde + H2O + NADP(+) -> acetate + 2 H+ + NADPH  (mitochondrion)
   Genes: RHTO_02062 or RHTO_04310 or RHTO_04425 or RHTO_05838
   Note: Included by getModelFromHomology

5. aldehyde dehydrogenase (indole-3-acetaldehyde, NAD), EC 1.2.1.5
   H2O + indol-3-ylacetaldehyde + NAD -> 2 H+ + indole-3-acetate + NADH  (mitochondrion)
   Genes: RHTO_02062 or RHTO_04310 or RHTO_04425 or RHTO_05838
   Note: Included by getModelFromHomology

6. aldehyde dehydrogenase (indole-3-acetaldehyde, NADP), EC 1.2.1.5
   H2O + indol-3-ylacetaldehyde + NADP(+) -> 2 H+ + indole-3-acetate + NADPH  (mitochondrion)
   Genes: RHTO_02062 or RHTO_04310 or RHTO_04425 or RHTO_05838
   Note: Included by getModelFromHomology

7. Aminobutyraldehyde dehydrogenase, EC 1.2.1.5
   4-aminobutanal + H2O + NAD -> gamma-aminobutyrate + 2 H+ + NADH  (mitochondrion)
   Genes: RHTO_02062 or RHTO_04310 or RHTO_04425 or RHTO_05838
   Note: Included by getModelFromHomology

8. saccharopine dehydrogenase (NADP, L-glutamate forming), EC 1.5.1.10
   H+ + L-allysine + L-glutamate + NADPH -> H2O + L-saccharopine + NADP(+)  (cytoplasm)
   Genes: RHTO_04540
   Note: Included by getModelFromHomology

9. saccharopine dehydrogenase (NAD, L-lysine forming), EC 1.5.1.7
   H2O + L-saccharopine + NAD -> 2-oxoglutarate + H+ + L-lysine + NADH  (cytoplasm)
   Genes: RHTO_03579
   Note: Included by getModelFromHomology

10. aldehyde dehydrogenase (acetaldehyde, NADP), EC 1.2.1.4
   acetaldehyde + H2O + NADP(+) -> acetate + 2 H+ + NADPH  (cytoplasm)
   Genes: RHTO_04310 or RHTO_04425 or RHTO_05838
   Note: Included by getModelFromHomology

11. aldehyde dehydrogenase (indole-3-acetaldehyde, NADP), EC 1.2.1.4
   H2O + indol-3-ylacetaldehyde + NADP(+) -> 2 H+ + indole-3-acetate + NADPH  (cytoplasm)
   Genes: RHTO_04310 or RHTO_04425 or RHTO_05838
   Note: Included by getModelFromHomology

12. succinate-semialdehyde dehydrogenase (NADP), EC 1.2.1.16
   H2O + NADP(+) + succinic semialdehyde -> 2 H+ + NADPH + succinate  (cytoplasm)
   Genes: RHTO_02062
   Note: Included by getModelFromHomology

13. 2-oxoadipate dehydrogenase, EC 1.3.8.6
   2-oxoadipic acid + CoA + NAD -> glutaryl-CoA + CO2 + NADH  (mitochondrion)
   Genes: RHTO_06079
   Evidence: PMID 1099, 051946
   Note: Included by getModelFromHomology

14. crotonyl-CoA hydratase, EC 4.2.1.17
   crotonoyl-CoA + H2O <-> (S)-3-hydroxybutanoyl-CoA  (mitochondrion)
   Genes: RHTO_01191 or RHTO_05407
   Evidence: PMID 1099, 051946
   Note: Included by getModelFromHomology

15. (S)-3-Hydroxybutanoyl-CoA oxidoreductase, EC 1.1.1.35
   (S)-3-hydroxybutanoyl-CoA + NAD -> acetoacetyl-CoA + H+ + NADH  (mitochondrion)
   Genes: RHTO_02800 or RHTO_05520
   Evidence: PMID 1099, 051946
   Note: Included by getModelFromHomology

16. glycine-cleavage complex (lipoamide), EC 1.2.4.2, 1.4.4.2, 1.8.1.4, 2.1.2.10, 2.3.1.61
   dihydrolipoamide + NAD -> H+ + lipoamide + NADH  (mitochondrion)
   Genes: (RHTO_02312 and RHTO_07893 and RHTO_04225) or (RHTO_02312 and RHTO_07893 and RHTO_07860) or (RHTO_02808 and RHTO_01709 and RHTO_07893 and RHTO_06925) or RHTO_07860
   Note: Included by getModelFromHomology

17. oxoglutarate dehydrogenase (lipoamide), EC 1.2.4.2, 1.8.1.4, 2.3.1.61
   2-oxoglutarate + H+ + lipoamide -> CO2 + S(8)-succinyldihydrolipoamide  (mitochondrion)
   Genes: RHTO_02312 and RHTO_07893 and RHTO_07860
   Note: Included by getModelFromHomology

18. oxoglutarate dehydrogenase (dihydrolipoamide S-succinyltransferase), EC 1.2.4.2, 1.8.1.4, 2.3.1.61
   CoA + S(8)-succinyldihydrolipoamide -> dihydrolipoamide + succinyl-CoA  (mitochondrion)
   Genes: RHTO_02312 and RHTO_07893 and RHTO_07860
   Note: Included by getModelFromHomology